One subsystem of Methanobrevibacter smithii ATCC 35061 (vivarium-collective/Rebekahs_Rotation_Project), a genome-scale metabolic model of Methanobrevibacter smithii ATCC 35061: 39 reactions and 17 genes.

reaction | equation | compartment | EC | gene rule | PMID
adenine deaminase | Adenine + H2O + H+ -> Hypoxanthine + Ammonium | cytoplasm | 3.5.4.2 | peg.871 | -
Adenylate Kinase | AMP + ATP <-> 2 ADP | cytoplasm | 2.7.4.3 | - | -
Adenylate Cyclase | ATP -> 3,5-cyclic AMP(1-) + Diphosphate | cytoplasm | 4.6.1.1 | peg.717 | -
ADPribose Diphosphatase | ADPribose + H2O -> AMP + 2 H+ + alpha-D-Ribose 5-phosphate | cytoplasm | 3.6.1.13 | peg.1350 | -
Adenylosuccinate Synthase | L-aspartate(1-) + GTP + IMP -> N6-(1,2-Dicarboxyethyl)-AMP + GDP + 2 H+ + phosphate | cytoplasm | 6.3.4.4 | 420247.6.peg.1438 | -
3, 5-Bisphosphate Nucleotidase | H2O + adenosine 3,5-bismonophosphate(4-) -> AMP + phosphate | cytoplasm | 3.1.3.7, 3.1.3.97 | - | -
Cytidylate Kinase (CMP) | ATP + CMP <-> ADP + CDP | cytoplasm | 2.7.4.14, 2.7.4.25 | peg.730 | -
Nucleoside-Diphosphate Kinase (ATP:CDP) | ATP + CDP <-> ADP + CTP | cytoplasm | 2.7.4.6 | peg.207 | -
dCTP deaminase | CTP + H2O + H+ -> Ammonium + UTP | cytoplasm | 3.5.4.13 | peg.404 | -
CTP Synthase (NH3) | ATP + Ammonium + UTP -> ADP + CTP + 2 H+ + phosphate | cytoplasm | 6.3.4.2 | peg.151 | -
ribonucleoside-triphosphate reductase (CTP) | CTP + Reduced thioredoxin -> dCTP + H2O + Oxidized thioredoxin | cytoplasm | 1.17.4.2 | peg.1377 | -
dCTP deaminase | dCTP + H2O + H+ -> dUTP + Ammonium | cytoplasm | 3.5.4.13 | peg.404 | -
Nucleoside-Diphosphate Kinase (ATP:dUDP) | ATP + dUDP <-> ADP + dUTP | cytoplasm | 2.7.4.6 | peg.207 | -
Nucleoside-Diphosphate Kinase (ATP:dCDP) | ATP + dCDP <-> ADP + dCTP | cytoplasm | 2.7.4.6 | peg.207 | -
Nucleoside-Diphosphate Kinase (ATP:UDP) | ATP + UDP <-> ADP + UTP | cytoplasm | 2.7.4.6 | 420247.6.peg.198 | -
ribonucleoside-triphosphate reductase (UTP) | Reduced thioredoxin + UTP -> dUTP + H2O + Oxidized thioredoxin | cytoplasm | 1.17.4.2 | peg.1377 | -
Cytidylate Kinase (dCMP) | ATP + dCMP <-> ADP + dCDP | cytoplasm | 2.7.4.13, 2.7.4.14, 2.7.4.25 | peg.730 | -
Deoxyguanylate Kinase (dGMP:ATP) | ATP + dGMP <-> ADP + dGDP | cytoplasm | 2.7.4.12, 2.7.4.13, 2.7.4.8 | - | -
Nucleoside-Diphosphate Kinase (ATP:dGDP) | ATP + dGDP <-> ADP + dGTP | cytoplasm | 2.7.4.6 | peg.207 | -
Nucleoside triphosphate tripolyhydrolase | dGTP + H2O -> Deoxyguanosine + triphosphate(5-) | cytoplasm | 3.1.5.1 | peg.239 | -
IMP Dehydrogenase | H2O + IMP + NAD+ -> H+ + NADH + Xanthosine 5-phosphate | cytoplasm | 1.1.1.205 | 420247.6.peg.1593 | -
GMP Synthase | ATP + L-glutamine + H2O + Xanthosine 5-phosphate -> AMP + L-glutamate(1-) + GMP + 2 H+ + Diphosphate | cytoplasm | 6.3.5.2 | 420247.6.peg.333 | -
Guanylate Kinase (GMP:ATP) | ATP + GMP <-> ADP + GDP | cytoplasm | 2.7.4.8 | - | -
5-Nucleotidase (GMP) | GMP + H2O -> Guanosine + phosphate | cytoplasm | 3.1.3.5 | - | -
5-Nucleotidase (XMP) | H2O + Xanthosine 5-phosphate -> phosphate + xanthosine | cytoplasm | 3.1.3.5 | - | -
Nucleoside-Diphosphate Kinase (ATP:GDP) | ATP + GDP <-> ADP + GTP | cytoplasm | 2.7.4.6 | peg.207 | -
Nucleoside-Diphosphate Kinase (ATP:dADP) | ATP + dADP <-> ADP + dATP | cytoplasm | 2.7.4.6 | peg.207 | -
5-Nucleotidase (dAMP) | dAMP(2-) + H2O -> 2-deoxyadenosine + phosphate | cytoplasm | 3.1.3.5, 3.1.3.89 | - | -
5-Nucleotidase (AMP) | AMP + H2O -> Adenosine + phosphate | cytoplasm | 3.1.3.5 | - | -
5-Nucleotidase (dGMP) | dGMP + H2O -> Deoxyguanosine + phosphate | cytoplasm | 3.1.3.5, 3.1.3.89 | - | -
ribonucleoside-triphosphate reductase (ATP) | ATP + Reduced thioredoxin -> dATP + H2O + Oxidized thioredoxin | cytoplasm | 1.17.4.2 | peg.1377 | -
ribonucleoside-triphosphate reductase (GTP) | GTP + Reduced thioredoxin -> dGTP + H2O + Oxidized thioredoxin | cytoplasm | 1.17.4.2 | peg.1377 | -
Thymidine Kinase (ATP:Thymidine) | ATP + Thymidine -> ADP + dTMP + H+ | cytoplasm | 2.7.1.145, 2.7.1.21 | - | -
DTMP Kinase | ATP + dTMP -> ADP + dTDP | cytoplasm | 2.7.4.12, 2.7.4.13, 2.7.4.9 | peg.518 or peg.79 | -
Nucleoside-Diphosphate Kinase (ATP:dTDP) | ATP + dTDP <-> ADP + dTTP | cytoplasm | 2.7.4.6 | peg.207 | -
Thymidylate Synthase | dUMP + 5,10-Methylenetetrahydrofolate -> 7,8-Dihydrofolate + dTMP | cytoplasm | 2.1.1.45 | peg.1723 | -
uridylate kinase (UMP) | ATP + UMP -> ADP + UDP | cytoplasm | 2.7.4.22 | 420247.6.peg.405 | -
ITPcytidine 5-phosphotransferase | Cytidine + ITP(3-) -> CMP + H+ + IDP(3-) | cytoplasm | 2.7.4.14 | peg.730 | -
Nucleoside-Diphosphate Kinase (ATP:IDP) | ATP + IDP(3-) <-> ADP + ITP(3-) | cytoplasm | 2.7.4.6 | peg.207 | -

Subsystem: Nucleotide interconversion